Escherichia coli K12 SEED model (migp11/consistency-analysis): Glycolysis and Gluconeogenesis
Organism: Escherichia coli K-12
5 reactions and 9 genes.

1. D-Glyceraldehyde-3-phosphate:NAD+ oxidoreductase(phosphorylating) (rxn00781), EC 1.2.1.12
   NAD + Phosphate + Glyceraldehyde3-phosphate <-> NADH + 1,3-Bisphospho-D-glycerate  (cytosol)
   Genes: peg.1762

2. ATP:3-phospho-D-glycerate 1-phosphotransferase (rxn01100), EC 2.7.2.3
   ATP + H+ + DL-Glycerate 3-phosphate <-> ADP + 1,3-Bisphospho-D-glycerate  (cytosol)
   Genes: peg.2877

3. 2-Phospho-D-glycerate hydro-lyase (rxn00459), EC 4.2.1.11
   2-Phospho-D-glycerate <-> H2O + Phosphoenolpyruvate  (cytosol)
   Genes: peg.2735

4. D-Fructose-1,6-bisphosphate 1-phosphohydrolase (rxn00549), EC 3.1.3.11
   H2O + D-fructose-1,6-bisphosphate -> Phosphate + H+ + D-fructose-6-phosphate  (cytosol)
   Genes: (peg.2881) or (peg.3844) or (peg.4142)

5. 2-Phospho-D-glycerate 2,3-phosphomutase (rxn01106), EC 5.4.2.1
   2-Phospho-D-glycerate <-> DL-Glycerate 3-phosphate  (cytosol)
   Genes: (peg.3548) or (peg.4303) or (peg.741)